A KEGG organism pathway
Organism: Mycolicibacterium litorale (Prokaryotes > Bacteria > Actinomycetota > Mycolicibacterium)
Genes are placed on KEGG's reference pathway by orthology. The organism may not use every step.
Only part of this genome's gene assignments is listed here. (part 1 of 2)

Reaction sequence 1
Step 1: Acetyl-CoA <=> Acetyl phosphate. Acetyl-CoA + Orthophosphate <=> CoA + Acetyl phosphate (R00230, EC 2.3.1.8). Catalysed by phosphate acetyltransferase: B1R94_11990; phosphate acetyltransferase: B1R94_03385.
Step 2: Acetyl phosphate <=> Acetate. ATP + Acetate <=> ADP + Acetyl phosphate (R00315, EC 2.7.2.1). Catalysed by acetate kinase: B1R94_03390.

Further reactions
  Acetyl-CoA <=> Malonyl-CoA. ATP + Acetyl-CoA + HCO3- <=> ADP + Orthophosphate + Malonyl-CoA (R00742, EC 6.4.1.2). Catalysed by acetyl-CoA carboxylase biotin carboxyl carrier protein: B1R94_21105; acetyl-CoA/propionyl-CoA/long-chain acyl-CoA carboxylase, biotin carboxylase, biotin carboxyl carrier protein: B1R94_21415; acetyl-CoA/propionyl-CoA carboxylase carboxyl transferase subunit: B1R94_10580.
  3-Hydroxypropionyl-CoA <=> Propenoyl-CoA. 3-Hydroxypropionyl-CoA <=> Propenoyl-CoA + H2O (R03045, EC 4.2.1.17). Catalysed by enoyl-CoA hydratase: B1R94_06190, B1R94_08755, B1R94_15790, B1R94_19115; 3-hydroxyacyl-CoA dehydrogenase / enoyl-CoA hydratase / 3-hydroxybutyryl-CoA epimerase: B1R94_24065.
  Propanoyl-CoA <=> (S)-Methylmalonyl-CoA. ATP + Propanoyl-CoA + HCO3- <=> ADP + Orthophosphate + (S)-Methylmalonyl-CoA (R01859, EC 6.4.1.3). Catalysed by acetyl-CoA/propionyl-CoA/long-chain acyl-CoA carboxylase, biotin carboxylase, biotin carboxyl carrier protein: B1R94_21415; acetyl-CoA/propionyl-CoA carboxylase carboxyl transferase subunit: B1R94_10580; propionyl-CoA/long-chain acyl-CoA carboxylase carboxyl transferase subunit: B1R94_21390; acyl-CoA carboxylase epsilon subunit: B1R94_21395.
  (S)-Methylmalonyl-CoA <=> (R)-Methylmalonyl-CoA. (R)-Methylmalonyl-CoA <=> (S)-Methylmalonyl-CoA (R02765, EC 5.1.99.1). Catalysed by methylmalonyl-CoA/ethylmalonyl-CoA epimerase: B1R94_08060.
  (R)-Methylmalonyl-CoA <=> Succinyl-CoA (R00833, EC 5.4.99.2). Catalysed by methylmalonyl-CoA mutase: B1R94_15690, B1R94_15695.
  Succinate <=> Fumarate. Quinone + Succinate <=> Hydroquinone + Fumarate (R02164, EC 1.3.5.1). Catalysed by succinate dehydrogenase flavoprotein subunit: B1R94_01660, B1R94_21750; succinate dehydrogenase iron-sulfur subunit: B1R94_21755; succinate dehydrogenase cytochrome b subunit: B1R94_21740; succinate dehydrogenase membrane anchor subunit: B1R94_21745.
  Fumarate <=> (S)-Malate. (S)-Malate <=> Fumarate + H2O (R01082, EC 4.2.1.2). Catalysed by fumarate hydratase, class II: aspA (B1R94_06345), B1R94_28320.
  Crotonoyl-CoA <=> (S)-3-Hydroxybutanoyl-CoA. (S)-3-Hydroxybutanoyl-CoA <=> Crotonoyl-CoA + H2O (R03026, EC 4.2.1.17). Catalysed by enoyl-CoA hydratase: B1R94_06190, B1R94_08755, B1R94_15790, B1R94_19115; 3-hydroxyacyl-CoA dehydrogenase / enoyl-CoA hydratase / 3-hydroxybutyryl-CoA epimerase: B1R94_24065.
  (S)-3-Hydroxybutanoyl-CoA <=> Acetoacetyl-CoA. (S)-3-Hydroxybutanoyl-CoA + NAD+ <=> Acetoacetyl-CoA + NADH + H+ (R01975, EC 1.1.1.35). Catalysed by 3-hydroxyacyl-CoA dehydrogenase / enoyl-CoA hydratase / 3-hydroxybutyryl-CoA epimerase: B1R94_24065.
  Acetoacetyl-CoA <=> Acetyl-CoA. 2 Acetyl-CoA <=> CoA + Acetoacetyl-CoA (R00238, EC 2.3.1.16, 2.3.1.9). Catalysed by acetyl-CoA C-acetyltransferase: B1R94_06210, B1R94_08065, B1R94_23210, B1R94_23605, B1R94_24070, B1R94_24175, B1R94_24830, B1R94_25190, B1R94_25325; acetyl-CoA acyltransferase: B1R94_03210, B1R94_06040, B1R94_06550, B1R94_08275, B1R94_16495.
  2-Hydroxymuconate <=> gamma-Oxalocrotonate (R03966, EC 5.3.2.6). Catalysed by 4-oxalocrotonate tautomerase: B1R94_25045.
  gamma-Oxalocrotonate <=> 2-Hydroxy-2,4-pentadienoate. gamma-Oxalocrotonate <=> 2-Hydroxy-2,4-pentadienoate + CO2 (R02602, EC 4.1.1.77). Catalysed by 2-oxo-3-hexenedioate decarboxylase: B1R94_25050.
  2-Hydroxy-2,4-pentadienoate <=> 4-Hydroxy-2-oxopentanoate. 2-Hydroxy-2,4-pentadienoate + H2O <=> 4-Hydroxy-2-oxopentanoate (R02601, EC 4.2.1.80). Catalysed by 2-keto-4-pentenoate hydratase: B1R94_24990.
  Acetaldehyde <=> Acetyl-CoA. Acetaldehyde + CoA + NAD+ <=> Acetyl-CoA + NADH + H+ (R00228, EC 1.2.1.10). Catalysed by acetaldehyde dehydrogenase / alcohol dehydrogenase: B1R94_02620; acetaldehyde dehydrogenase: B1R94_14310, B1R94_19670, B1R94_24985.
  2-Hydroxy-5-methyl-cis,cis-muconate <=> 2-Oxo-5-methyl-cis-muconate (R05389, EC 5.3.2.6). Catalysed by 4-oxalocrotonate tautomerase: B1R94_25045.
  2-Oxo-5-methyl-cis-muconate <=> 2-Hydroxy-cis-hex-2,4-dienoate. 2-Oxo-5-methyl-cis-muconate <=> 2-Hydroxy-cis-hex-2,4-dienoate + CO2 (R05374, EC 4.1.1.77). Catalysed by 2-oxo-3-hexenedioate decarboxylase: B1R94_25050.
  Acetyl-CoA <=> Pyruvate. 2 Reduced ferredoxin + Acetyl-CoA + CO2 + 2 H+ <=> 2 Oxidized ferredoxin + Pyruvate + CoA (R01196, EC 1.2.7.11). Catalysed by 2-oxoglutarate/2-oxoacid ferredoxin oxidoreductase subunit alpha: B1R94_09505; 2-oxoglutarate/2-oxoacid ferredoxin oxidoreductase subunit beta: B1R94_09510.
  Pyruvate <=> Phosphoenolpyruvate. ATP + Pyruvate + H2O <=> AMP + Phosphoenolpyruvate + Orthophosphate (R00199, EC 2.7.9.2). Catalysed by pyruvate, water dikinase: B1R94_08420, B1R94_25060, B1R94_25065.
  Phosphoenolpyruvate <=> Oxaloacetate. Orthophosphate + Oxaloacetate <=> H2O + Phosphoenolpyruvate + CO2 (R00345, EC 4.1.1.31). Catalysed by phosphoenolpyruvate carboxylase: B1R94_15930.
  Succinyl-CoA <=> 2-Oxoglutarate. 2 Reduced ferredoxin + Succinyl-CoA + CO2 + 2 H+ <=> 2 Oxidized ferredoxin + 2-Oxoglutarate + CoA (R01197, EC 1.2.7.11, 1.2.7.3). Catalysed by 2-oxoglutarate/2-oxoacid ferredoxin oxidoreductase subunit alpha: B1R94_09505; 2-oxoglutarate/2-oxoacid ferredoxin oxidoreductase subunit beta: B1R94_09510.
  (2S)-Ethylmalonyl-CoA <=> (2R)-Ethylmalonyl-CoA (R09979, EC 5.1.99.1). Catalysed by methylmalonyl-CoA/ethylmalonyl-CoA epimerase: B1R94_08060.
  Oxaloacetate + Acetyl-CoA <=> Citrate. Citrate + CoA <=> Acetyl-CoA + H2O + Oxaloacetate (R00351, EC 2.3.3.1). Catalysed by citrate synthase: B1R94_23875, B1R94_23900.
  2-Oxoglutarate <=> L-Glutamate. L-Glutamate + NADP+ + H2O <=> 2-Oxoglutarate + Ammonia + NADPH + H+ (R00248, EC 1.4.1.13). Catalysed by glutamate synthase (NADPH) large chain: B1R94_15295, B1R94_27560; glutamate synthase (NADPH) small chain: gltD (B1R94_15290).
  CO2 + D-Ribulose 1,5-bisphosphate <=> 3-Phospho-D-glycerate. D-Ribulose 1,5-bisphosphate + CO2 + H2O <=> 2 3-Phospho-D-glycerate (R00024, EC 4.1.1.39). Catalysed by ribulose-bisphosphate carboxylase large chain: rbcL (B1R94_18940); ribulose-bisphosphate carboxylase small chain: B1R94_18935.
  D-Glyceraldehyde 3-phosphate + Glycerone phosphate <=> D-Fructose 1,6-bisphosphate. D-Fructose 1,6-bisphosphate <=> Glycerone phosphate + D-Glyceraldehyde 3-phosphate (R01068, EC 4.1.2.13). Catalysed by fructose-bisphosphate aldolase, class I: B1R94_22030.
  D-Fructose 6-phosphate + D-Glyceraldehyde 3-phosphate <=> D-Erythrose 4-phosphate + D-Xylulose 5-phosphate (R01067, EC 2.2.1.1). Catalysed by transketolase: B1R94_12700.
  D-Erythrose 4-phosphate + Glycerone phosphate <=> Sedoheptulose 1,7-bisphosphate. Sedoheptulose 1,7-bisphosphate <=> Glycerone phosphate + D-Erythrose 4-phosphate (R01829, EC 4.1.2.13). Catalysed by fructose-bisphosphate aldolase, class I: B1R94_22030.
  Sedoheptulose 7-phosphate + D-Glyceraldehyde 3-phosphate <=> D-Ribose 5-phosphate + D-Xylulose 5-phosphate (R01641, EC 2.2.1.1). Catalysed by transketolase: B1R94_12700.
  5-Aminopentanoate <=> 5-Oxopentanoate. 5-Aminopentanoate + 2-Oxoglutarate <=> 5-Oxopentanoate + L-Glutamate (R02274, EC 2.6.1.48). Catalysed by 4-aminobutyrate aminotransferase / (S)-3-amino-2-methylpropionate transaminase / 5-aminovalerate transaminase: B1R94_16685.
  5-Oxopentanoate <=> Glutarate. 5-Oxopentanoate + NAD+ + H2O <=> Glutarate + NADH + H+ (R02401, EC 1.2.1.20). Catalysed by succinate-semialdehyde dehydrogenase / glutarate-semialdehyde dehydrogenase: B1R94_12675, B1R94_19505, B1R94_23315.
  Glutaryl-CoA <=> Crotonoyl-CoA. Glutaryl-CoA + Electron-transferring flavoprotein <=> Crotonoyl-CoA + Reduced electron-transferring flavoprotein + CO2 (R02488, EC 1.3.8.6). Catalysed by glutaryl-CoA dehydrogenase: B1R94_01935.
  Glycine <=> L-Serine. 5,10-Methylenetetrahydrofolate + Glycine + H2O <=> Tetrahydrofolate + L-Serine (R00945, EC 2.1.2.1). Catalysed by glycine hydroxymethyltransferase: B1R94_06315.
  D-Glycerate <=> 2-Phospho-D-glycerate. D-Glycerate + ATP <=> 2-Phospho-D-glycerate + ADP (R08572, EC 2.7.1.165). Catalysed by glycerate 2-kinase: B1R94_10995.
  trans-Cinnamate <=> cis-3-(3-Carboxyethenyl)-3,5-cyclohexadiene-1,2-diol. trans-Cinnamate + Oxygen + NADH + H+ <=> cis-3-(3-Carboxyethenyl)-3,5-cyclohexadiene-1,2-diol + NAD+ (R06783, EC 1.14.12.19). Catalysed by 3-phenylpropionate/trans-cinnamate dioxygenase ferredoxin reductase component: B1R94_05455.
  5-Carboxy-2-pentenoyl-CoA <=> (3S)-3-Hydroxyadipyl-CoA. 5-Carboxy-2-pentenoyl-CoA + H2O <=> (3S)-3-Hydroxyadipyl-CoA (R06942, EC 4.2.1.17). Catalysed by enoyl-CoA hydratase: B1R94_06190, B1R94_08755, B1R94_15790, B1R94_19115; 3-hydroxyacyl-CoA dehydrogenase / enoyl-CoA hydratase / 3-hydroxybutyryl-CoA epimerase: B1R94_24065.
  (3S)-3-Hydroxyadipyl-CoA <=> 3-Oxoadipyl-CoA. (3S)-3-Hydroxyadipyl-CoA + NAD+ <=> 3-Oxoadipyl-CoA + NADH + H+ (R06941, EC 1.1.1.157, 1.1.1.35). Catalysed by 3-hydroxybutyryl-CoA dehydrogenase: B1R94_03800, B1R94_28285; 3-hydroxyacyl-CoA dehydrogenase / enoyl-CoA hydratase / 3-hydroxybutyryl-CoA epimerase: B1R94_24065.
  3-Oxoadipyl-CoA <=> Succinyl-CoA. Succinyl-CoA + Acetyl-CoA <=> CoA + 3-Oxoadipyl-CoA (R00829, EC 2.3.1.16). Catalysed by acetyl-CoA acyltransferase: B1R94_03210, B1R94_06040, B1R94_06550, B1R94_08275, B1R94_16495.
  5,10-Methylenetetrahydromethanopterin <=> 5-Methyl-5,6,7,8-tetrahydromethanopterin. 5,10-Methylenetetrahydromethanopterin + Reduced coenzyme F420 <=> 5-Methyl-5,6,7,8-tetrahydromethanopterin + Coenzyme F420 (R04464, EC 1.5.98.2). Catalysed by 5,10-methylenetetrahydromethanopterin reductase: B1R94_12750.
  Acetate <=> Acetyl-CoA. ATP + Acetate + CoA <=> AMP + Diphosphate + Acetyl-CoA (R00235, EC 6.2.1.1). Catalysed by acetyl-CoA synthetase: B1R94_02935, B1R94_26225.
  5-Aminopentanal <=> 5-Aminopentanoate. 5-Aminopentanal + NAD+ + H2O <=> 5-Aminopentanoate + NADH + H+ (R12215, EC 1.2.1.19). Catalysed by aminobutyraldehyde dehydrogenase: B1R94_14330.
  5-Amino-6-(1-D-ribitylamino)uracil <=> 5-Amino-5-(4-hydroxybenzyl)-6-(D-ribitylimino)-5,6-dihydrouracil. 5-Amino-6-(1-D-ribitylamino)uracil + L-Tyrosine + S-Adenosyl-L-methionine <=> 5-Amino-5-(4-hydroxybenzyl)-6-(D-ribitylimino)-5,6-dihydrouracil + Iminoglycine + L-Methionine + 5'-Deoxyadenosine (R12161, EC 2.5.1.147). Catalysed by FO synthase: fbiC (B1R94_06840).
  5-Amino-5-(4-hydroxybenzyl)-6-(D-ribitylimino)-5,6-dihydrouracil <=> 7,8-Didemethyl-8-hydroxy-5-deazariboflavin. 5-Amino-5-(4-hydroxybenzyl)-6-(D-ribitylimino)-5,6-dihydrouracil + S-Adenosyl-L-methionine <=> 7,8-Didemethyl-8-hydroxy-5-deazariboflavin + Ammonia + L-Methionine + 5'-Deoxyadenosine (R12162, EC 4.3.1.32). Catalysed by FO synthase: fbiC.
  (2S)-Lactyl-2-diphospho-5'-guanosine + 7,8-Didemethyl-8-hydroxy-5-deazariboflavin <=> Coenzyme F420-0. 7,8-Didemethyl-8-hydroxy-5-deazariboflavin + (2S)-Lactyl-2-diphospho-5'-guanosine <=> Coenzyme F420-0 + GMP (R09398, EC 2.7.8.28). Catalysed by LPPG:FO 2-phospho-L-lactate transferase: B1R94_21305.
  2-Hydroxycyclohexane-1-carbonyl-CoA <=> 2-Oxocyclohexane-1-carbonyl-CoA. 2-Hydroxycyclohexane-1-carbonyl-CoA + NAD+ <=> 2-Oxocyclohexane-1-carbonyl-CoA + NADH + H+ (R05582, EC 1.1.1.-). Catalysed by 2-hydroxycyclohexanecarboxyl-CoA dehydrogenase: B1R94_28025.
  3-Oxopropanoate <=> Acetyl-CoA. 3-Oxopropanoate + CoA + NAD+ <=> Acetyl-CoA + CO2 + NADH + H+ (R00705, EC 1.2.1.18, 1.2.1.27). Catalysed by malonate-semialdehyde dehydrogenase (acetylating) / methylmalonate-semialdehyde dehydrogenase: B1R94_05625, B1R94_13005.
  3-Oxopropanoate <=> Acetyl-CoA. 3-Oxopropanoate + CoA + NADP+ <=> Acetyl-CoA + CO2 + NADPH + H+ (R00706, EC 1.2.1.18). Catalysed by malonate-semialdehyde dehydrogenase (acetylating) / methylmalonate-semialdehyde dehydrogenase: B1R94_05625, B1R94_13005.
  Sulfate <=> Adenylyl sulfate. ATP + Sulfate <=> Diphosphate + Adenylyl sulfate (R00529, EC 2.7.7.4). Catalysed by sulfate adenylyltransferase subunit 2: B1R94_07445.
  3'-Phosphoadenylyl sulfate <=> Sulfite. Thioredoxin + 3'-Phosphoadenylyl sulfate <=> Thioredoxin disulfide + Sulfite + Adenosine 3',5'-bisphosphate (R02021, EC 1.8.4.8). Catalysed by phosphoadenosine phosphosulfate reductase: B1R94_09935.
  Acetaldehyde <=> Acetate. Acetaldehyde + NAD+ + H2O <=> Acetate + NADH + H+ (R00710, EC 1.2.1.3). Catalysed by aldehyde dehydrogenase (NAD+): B1R94_00980, B1R94_01500, B1R94_13695, B1R94_14160, B1R94_20150, B1R94_24580.
  Acetate <=> Acetyl-CoA. ATP + Acetate + CoA <=> ADP + Acetyl-CoA + Orthophosphate (R00229, EC 6.2.1.13). Catalysed by acetate---CoA ligase (ADP-forming): B1R94_06095.
  Acetaldehyde <=> Acetate. Acetaldehyde + NADP+ + H2O <=> Acetate + NADPH + H+ (R00711, EC 1.2.1.-). Catalysed by aldehyde dehydrogenase: B1R94_22430.
  Glycolate <=> Glyoxylate. Glycolate + Oxygen <=> Glyoxylate + Hydrogen peroxide (R00475, EC 1.1.3.15). Catalysed by glycolate dehydrogenase FAD-linked subunit: B1R94_07305, B1R94_08520, B1R94_23770.
  Glycolate <=> Glyoxylate. Glycolate + Acceptor <=> Glyoxylate + Reduced acceptor (R00476, EC 1.1.99.14). Catalysed by glycolate dehydrogenase FAD-linked subunit: B1R94_07305, B1R94_08520, B1R94_23770.
  (S)-Malate <=> Glyoxylate. (S)-Malate + CoA <=> Acetyl-CoA + H2O + Glyoxylate (R00472, EC 2.3.3.9). Catalysed by malate synthase: B1R94_13855.
  Pyruvate <=> Phosphoenolpyruvate. ATP + Pyruvate <=> ADP + Phosphoenolpyruvate (R00200, EC 2.7.1.40). Catalysed by pyruvate kinase: B1R94_11300, B1R94_15285.
  Enolpyruvoyl-2-diphospho-5'-guanosine + 7,8-Didemethyl-8-hydroxy-5-deazariboflavin <=> Dehydro coenzyme F420-0. Enolpyruvoyl-2-diphospho-5'-guanosine + 7,8-Didemethyl-8-hydroxy-5-deazariboflavin <=> GMP + Dehydro coenzyme F420-0 (R12648, EC 2.7.8.28). Catalysed by LPPG:FO 2-phospho-L-lactate transferase: B1R94_21305.
  Pyruvate <=> Acetyl-CoA. Pyruvate + CoA + NAD+ <=> Acetyl-CoA + CO2 + NADH + H+ (R00209, EC 1.2.1.104). Catalysed by pyruvate dehydrogenase E1 component subunit alpha: B1R94_02930; pyruvate dehydrogenase E1 component subunit beta: B1R94_02925; pyruvate dehydrogenase E1 component: B1R94_08850, B1R94_10610; dihydrolipoyl dehydrogenase: B1R94_03765, B1R94_28905; pyruvate dehydrogenase E2 component (dihydrolipoyllysine-residue acetyltransferase): B1R94_02920, B1R94_10940.
  Succinate semialdehyde <=> Succinate. Succinate semialdehyde + NAD+ + H2O <=> Succinate + NADH + H+ (R00713, EC 1.2.1.16). Catalysed by succinate-semialdehyde dehydrogenase / glutarate-semialdehyde dehydrogenase: B1R94_12675, B1R94_19505, B1R94_23315.
  Succinate semialdehyde <=> Succinate. Succinate semialdehyde + NADP+ + H2O <=> Succinate + NADPH + H+ (R00714, EC 1.2.1.16, 1.2.1.79). Catalysed by succinate-semialdehyde dehydrogenase / glutarate-semialdehyde dehydrogenase: B1R94_12675, B1R94_19505, B1R94_23315.
  (S)-3-Hydroxybutanoyl-CoA <=> Acetoacetyl-CoA. (S)-3-Hydroxybutanoyl-CoA + NADP+ <=> Acetoacetyl-CoA + NADPH + H+ (R01976, EC 1.1.1.157). Catalysed by 3-hydroxybutyryl-CoA dehydrogenase: B1R94_03800, B1R94_28285.
  Oxaloacetate <=> Phosphoenolpyruvate. GTP + Oxaloacetate <=> GDP + Phosphoenolpyruvate + CO2 (R00431, EC 4.1.1.32). Catalysed by phosphoenolpyruvate carboxykinase (GTP): B1R94_01375.
  Oxaloacetate <=> Phosphoenolpyruvate. ITP + Oxaloacetate <=> IDP + Phosphoenolpyruvate + CO2 (R00726, EC 4.1.1.32). Catalysed by phosphoenolpyruvate carboxykinase (GTP): B1R94_01375.
  L-Glutamate <=> L-Glutamine. 2 L-Glutamate + NADP+ <=> L-Glutamine + 2-Oxoglutarate + NADPH + H+ (R00114, EC 1.4.1.13). Catalysed by glutamate synthase (NADPH) large chain: B1R94_15295, B1R94_27560; glutamate synthase (NADPH) small chain: gltD.
  L-Glutamate <=> 2-Oxoglutarate. L-Glutamate + NAD+ + H2O <=> 2-Oxoglutarate + Ammonia + NADH + H+ (R00243, EC 1.4.1.2). Catalysed by glutamate dehydrogenase: B1R94_09145.
  2-Oxoglutarate <=> Succinyl-CoA. 2-Oxoglutarate + CoA + NAD+ <=> Succinyl-CoA + CO2 + NADH + H+ (R08549, EC 1.2.1.105). Catalysed by dihydrolipoyl dehydrogenase: B1R94_03765, B1R94_28905; multifunctional 2-oxoglutarate metabolism enzyme: kgd (B1R94_07140).
  L-Glutamate <=> 4-Aminobutanoate. L-Glutamate <=> 4-Aminobutanoate + CO2 (R00261, EC 4.1.1.15). Catalysed by glutamate decarboxylase: B1R94_22285.
  4-Aminobutanoate <=> Succinate semialdehyde. 4-Aminobutanoate + 2-Oxoglutarate <=> Succinate semialdehyde + L-Glutamate (R01648, EC 2.6.1.19). Catalysed by 4-aminobutyrate aminotransferase: B1R94_01835; 4-aminobutyrate aminotransferase / (S)-3-amino-2-methylpropionate transaminase / 5-aminovalerate transaminase: B1R94_16685.
  (S)-4-Amino-5-oxopentanoate <=> 5-Aminolevulinate. 5-Aminolevulinate <=> (S)-4-Amino-5-oxopentanoate (R02272, EC 5.4.3.8). Catalysed by glutamate-1-semialdehyde 2,1-aminomutase: B1R94_04165, B1R94_05235, B1R94_12745.
  Isocitrate <=> Glyoxylate. Isocitrate <=> Succinate + Glyoxylate (R00479, EC 4.1.3.1). Catalysed by isocitrate/methylisocitrate lyase: B1R94_03795, B1R94_14180.
  Hydrogen sulfide + O-Acetyl-L-serine <=> Acetate + L-Cysteine. O-Acetyl-L-serine + Hydrogen sulfide <=> L-Cysteine + Acetate (R00897, EC 2.5.1.47). Catalysed by cysteine synthase: B1R94_27085.
  L-Serine <=> 5,10-Methylenetetrahydromethanopterin. L-Serine + 5,6,7,8-Tetrahydromethanopterin <=> 5,10-Methylenetetrahydromethanopterin + Glycine + H2O (R09099, EC 2.1.2.1). Catalysed by glycine hydroxymethyltransferase: B1R94_06315.
  2-Phospho-D-glycerate <=> 3-Phospho-D-glycerate (R01518, EC 5.4.2.11). Catalysed by 2,3-bisphosphoglycerate-dependent phosphoglycerate mutase: B1R94_03910.

This pathway is Microbial metabolism in diverse environments - Mycolicibacterium litorale.
KEGG pathway mll01120
Class: Pathway map
